One subsystem of model_modified (SysBioChalmers/EnzymeConstrained_humanModels), a genome-scale metabolic model of Homo sapiens: 24 reactions and 27 genes.

- isocitrate + NADP+ -> AKG + CO2 + NADPH in the peroxisome. HMR_0712 (EC 1.1.1.42), encoded by IDH1. PMID 15173171, 10521434.
- 2 ferricytochrome B5 + H+ + NADH <-> 2 ferrocytochrome B5 + NAD+ in the cytosol. HMR_3992 (EC 1.6.2.2), encoded by CYB5R4 or CYB5R3 or CYB5R1 or CYB5R5. PMID 2500149, 6841358, 7294831, 8143727.
- ATP + H+ + nicotinamide D-ribonucleotide -> NAD+ + PPi in the mitochondria. HMR_4267 (EC 2.7.7.1), encoded by NMNAT1.
- ATP + NAD+ -> ADP + H+ + NADP+ in the cytosol. HMR_4269 (EC 2.7.1.23), encoded by NADK or NADK2. PMID 11594753.
- H2O + NADP+ -> NAD+ + Pi in the cytosol. HMR_4270 (EC 3.1.3.2), encoded by ACP3 or ACP1 or PXYLP1 or ACP6.
- ATP + H+ + nicotinate ribonucleotide <-> deamido-NAD + PPi in the nucleus. HMR_4276 (EC 2.7.7.1), encoded by NMNAT1.
- ATP + deamido-NAD + NH3 -> AMP + NAD+ + PPi in the nucleus. HMR_4278 (EC 6.3.5.1), encoded by NADSYN1.
- [protein]-L-arginine + NAD+ -> [protein]-omega-N-(ADP-D-ribosyl)-L-arginine + H+ + nicotinamide in the cytosol. HMR_7623 (EC 2.4.2.31), encoded by SIRT6.
- nicotinamide D-ribonucleotide + PPi <-> H+ + nicotinamide + PRPP in the cytosol. HMR_4262 (EC 2.4.2.12), encoded by NAMPT. PMID 12555668, 1443581, 14612543, 4344987, 6176238.
- nicotinamide + SAM -> 1-methylnicotinamide + SAH in the cytosol. HMR_7676 (EC 2.1.1.1), encoded by NNMT.
- H+ + nicotinamide + ribose-1-phosphate <-> nicotinamide ribonucleoside + Pi in the cytosol. HMR_8791 (EC 2.4.2.1), encoded by PNP.
- ATP + nicotinamide ribonucleoside -> ADP + H+ + nicotinamide D-ribonucleotide in the cytosol. HMR_4265 (EC 2.7.1.22), encoded by NMRK1.
- H2O + nicotinamide D-ribonucleotide -> nicotinamide ribonucleoside + Pi in the cytosol. HMR_4264 (EC 3.1.3.5), encoded by ACP3 or NT5C2 or NT5C3A or NT5C or NT5E or NT5C3B or NT5M.
- H2O + nicotinamide D-ribonucleotide -> H+ + NH3 + nicotinate ribonucleotide in the cytosol. HMR_4259 (EC 3.5.1.42), no gene assigned. PMID 7021549.
- H2O + nicotinate ribonucleotide -> nicotinate D-ribonucleoside + Pi in the cytosol. HMR_4252 (EC 3.1.3.5), encoded by ACP3 or NT5C2 or NT5C3A or NT5C or NT5E or NT5C3B or RBAK or NT5M. PMID 11690631, 17405878, 6284244, 7999131.
- ATP + nicotinate D-ribonucleoside -> ADP + H+ + nicotinate ribonucleotide in the cytosol. HMR_4253, encoded by NMRK1.
- H+ + nicotinate + PRPP <-> nicotinate ribonucleotide + PPi in the cytosol. HMR_4254 (EC 2.4.2.11), encoded by NAPRT. PMID 17604275.
- ATP + H+ + nicotinate ribonucleotide <-> deamido-NAD + PPi in the cytosol. HMR_4257 (EC 2.7.7.1, 2.7.7.18), encoded by NMNAT1.
- deamido-NAD + H2O -> AMP + 2 H+ + nicotinate ribonucleotide in the cytosol. HMR_4255 (EC 3.6.1.22, 3.6.1.9), encoded by ENPP1. PMID 11579996, 11946484.
- ATP + deamido-NAD + glutamine + H2O -> AMP + glutamate + H+ + NAD+ + PPi in the cytosol. HMR_4260 (EC 6.3.5.1), encoded by NADSYN1. PMID 11947665, 12547821, 2107886.
- ATP + deamido-NAD + NH3 -> AMP + NAD+ + PPi in the cytosol. HMR_4261 (EC 6.3.5.1), encoded by NADSYN1.
- nicotinate D-ribonucleoside + Pi -> H+ + nicotinate + ribose-1-phosphate in the cytosol. HMR_4662 (EC 2.4.2.1), encoded by PNP. PMID 2301, 37803.
- [protein]-L-arginine + H2O + NAD+ -> N(omega)-(ADP-D-ribosyl)-L-arginine + nicotinamide in the cytosol. HMR_7625 (EC 2.4.2.31), encoded by SIRT6.
- ATP + H+ + nicotinamide D-ribonucleotide -> NAD+ + PPi in the nucleus. HMR_8790 (EC 2.7.7.1), encoded by NMNAT1.

Genes: IDH1, CYB5R4, CYB5R3, CYB5R1, CYB5R5, ACP3, NT5C2, NT5C3A, NT5C, NT5E, NT5C3B, RBAK, NT5M, NMRK1, NAPRT, ENPP1, NMNAT1, NADSYN1, NAMPT, NADK, NADK2, ACP1, PXYLP1, ACP6, PNP, SIRT6, NNMT

Subsystem: Nicotinate and nicotinamide metabolism